De Novo Triacylglycerol Biosynthesis TG(20:0/16:1(9Z)/22:0) (PW170668)

Organism: Rattus norvegicus
Category: Metabolic
Propagated by homology from PW019920

Reactions among these elements
1. Dihydroxyacetone phosphate + NADH => Glycerol 3-phosphate + NAD; catalysed by Glycerol-3-phosphate dehydrogenase [NAD(+)], cytoplasmic
2. Eicosanoyl-CoA + Glycerol 3-phosphate => Coenzyme A + LysoPA(20:0/0:0); catalysed by Glycerol-3-phosphate acyltransferase (Gpat2)
3. LysoPA(20:0/0:0) + Palmitoleyl-CoA => Coenzyme A + PA(20:0/16:1(9Z)); catalysed by 1-Acyl-sn-glycerol-3-phosphate acyltransferase
4. PA(20:0/16:1(9Z)) + Water => DG(20:0/16:1(9Z)/0:0) + Phosphate; catalysed by Phosphatidate phosphatase
5. DG(20:0/16:1(9Z)/0:0) + Docosanoyl-CoA => TG(20:0/16:1(9Z)/22:0) + Coenzyme A; catalysed by Diacylglycerol O-acyltransferase

Proteins
Glycerol-3-phosphate dehydrogenase [NAD(+)], cytoplasmic (Gpd1, Q5I0F4)

Metabolites
Coenzyme A; DG(20:0/16:1(9Z)/0:0); Dihydroxyacetone phosphate; Docosanoyl-CoA; Eicosanoyl-CoA; Glycerol 3-phosphate; Hydrogen Ion; LysoPA(20:0/0:0); NAD; NADH; PA(20:0/16:1(9Z)); Palmitoleyl-CoA; Phosphate; TG(20:0/16:1(9Z)/22:0); Water

Description
A triglyceride (TG, triacylglycerol, TAG, or triacylglyceride) is an ester derived from glycerol and three fatty acids. Triglycerides are the main constituents of body fat in humans and other animals, as well as vegetable fat. They are also present in the blood to enable the bidirectional transference of adipose fat and blood glucose from the liver, and are a major component of human skin oils. (Wikipedia) De novo biosynthesis of triglycerides is also known as the phosphatidic acid pathway, and it is mainly associated with the liver and adipose tissue. All membrane-localized enzymes are coloured dark green in the image. First, dihydroxyacetone phosphate (or glycerone phosphate) from glycolysis is used by the cytosolic enzyme glycerol-3-phosphate dehydrogenase [NAD(+)] to synthesize sn-glycerol 3-phosphate. Second, the mitochondrial outer membrane enzyme glycerol-3-phosphate acyltransferase esterifies an acyl-group to the sn-1 position of sn-glycerol 3-phosphate to form 1-acyl-sn-glycerol 3-phosphate (lysophosphatidic acid or LPA). The next three steps are localized to the endoplasmic reticulum membrane. The enzyme 1-acyl-sn-glycerol-3-phosphate acyltransferase converts LPA into phosphatidic acid (1,2-diacyl-sn-glycerol 3-phosphate) by esterifying an acyl-group to the sn-2 position of the glycerol backbone. Next, magnesium-dependent phosphatidate phosphatase catalyzes the conversion of phosphatidic acid into diacylglycerol. Last, the enzyme diacylglycerol O-acyltransferase synthesizes triacylglycerol from diacylglycerol and a fatty acyl-CoA.